Degradation of flavonoids - Sphingobium sp. TA15
KEGG pathway spta00946
Organism: Sphingobium sp. TA15 (Prokaryotes > Bacteria > Alphaproteobacteria > Sphingobium)
The steps and any description are KEGG's general ones. This genome's genes are matched to them by orthology.
Only part of this genome's gene assignments is listed here.
Class: Metabolism > Biosynthesis of other secondary metabolites

Reactions
Daidzin => Daidzein. Daidzin + H2O <=> Daidzein + beta-D-Glucose (R13051, EC 3.2.1.21). Catalysed by beta-glucosidase: Sj15T_37790.
Genistin => Genistein. Genistin + H2O <=> Genistein + beta-D-Glucose (R13052, EC 3.2.1.21). Catalysed by beta-glucosidase: Sj15T_37790.
Isoquercitrin => Quercetin. Isoquercitrin + H2O <=> Quercetin + beta-D-Glucose (R13065, EC 3.2.1.21). Catalysed by beta-glucosidase: Sj15T_37790.
Naringenin 7-O-beta-D-glucoside => Naringenin. Naringenin 7-O-beta-D-glucoside + H2O <=> Naringenin + beta-D-Glucose (R13081, EC 3.2.1.21). Catalysed by beta-glucosidase: Sj15T_37790.
